AGORA2 Staphylococcus haemolyticus JCSC1435: Folate metabolism
Organism: Staphylococcus haemolyticus JCSC1435
31 reactions and 27 genes.

1. 4-amino-4-deoxychorismate synthase, EC 2.6.1.85
   chorismate + L-glutamine -> 4-amino-4-deoxychorismate + L-glutamate  (cytosol)
   Genes: 279808.8.2152_22.peg or 279808.8.2153_21.peg
   MetaNetX MNXR30623

2. 4-aminobenzoate synthase, EC 4.1.3.38
   4-amino-4-deoxychorismate -> 4-Aminobenzoate + proton + Pyruvate  (cytosol)
   Genes: 279808.8.2151.peg
   MetaNetX MNXR467

3. dihydropteroate synthase, EC 2.5.1.15
   2-Amino-4-hydroxy-6-hydroxymethyl-7,8-dihydropteridine + 4-Aminobenzoate -> Dihydropteroate + Water  (cytosol)
   Genes: g.652.peg.1759
   MetaNetX MNXR1587

4. dihydrofolate synthase, EC 6.3.2.12
   ATP + Dihydropteroate + L-glutamate -> ADP + 7,8-Dihydrofolate + proton + hydrogenphosphate  (cytosol)
   Genes: 279808.8.1245_11_19.peg
   MetaNetX MNXR32670

5. dihydrofolate reductase, EC 1.5.1.3
   7,8-Dihydrofolate + Nicotinamide adenine dinucleotide phosphate <-> Folate + Nicotinamide adenine dinucleotide phosphate - reduced  (cytosol)
   Genes: g.652.peg.153 or g.652.peg.462
   MetaNetX MNXR2269

6. Dihydrofolate Reductase, EC 1.5.1.3
   7,8-Dihydrofolate + proton + Nicotinamide adenine dinucleotide phosphate - reduced <-> Nicotinamide adenine dinucleotide phosphate + 5,6,7,8-Tetrahydrofolate  (cytosol)
   Genes: 279808.8.1459_12.peg or 279808.8.156_12.peg
   Rhea 15012; KEGG R00939; MetaNetX MNXR97401

7. Folylpolyglutamate Synthetase, EC 6.3.2.17
   ATP + 4 L-glutamate + 5,6,7,8-Tetrahydrofolate -> pentaglutamyl folate (THF) + ADP + 3 Water + proton + hydrogenphosphate  (cytosol)
   Genes: 279808.3.peg.2669

8. TetrahydrofolateL-glutamate gamma-ligase (ADP-forming), EC 6.3.2.17
   ATP + L-glutamate + 5,6,7,8-Tetrahydrofolate -> ADP + proton + hydrogenphosphate + Tetrahydrofolyl-[Glu](2)  (cytosol)
   Genes: 279808.8.1245_11_19.peg
   MetaNetX MNXR82872

9. Formate-Tetrahydrofolate Ligase, EC 6.3.2.17
   ATP + Formate + 5,6,7,8-Tetrahydrofolate -> 10-Formyltetrahydrofolate + ADP + hydrogenphosphate  (cytosol)
   Genes: g.652.peg.1
   MetaNetX MNXR2319

10. Folylpolyglutamate Synthetase (10Fthf), EC 6.3.2.17
   10-Formyltetrahydrofolate + ATP + 4 L-glutamate -> 10-formyltetrahydrofolate-[Glu](5) + ADP + 3 Water + proton + hydrogenphosphate  (cytosol)
   Genes: g.652.peg.250 and g.652.peg.250
   MetaNetX MNXR81305

11. Methenyltetrahydrofolate Cyclohydrolase, EC 3.5.4.9
   Water + 5,10-Methenyltetrahydrofolate <-> 10-Formyltetrahydrofolate + proton  (cytosol)
   Genes: g.652.peg.1 or (g.652.peg.626 and g.652.peg.626)
   Rhea 23703; KEGG R01655; MetaNetX MNXR101748

12. Glutamate formiminotransferase (EC 2.1.2.5) @ Glutamate formyltransferase
   5-Formiminotetrahydrofolate + L-glutamate <-> N-Formimidoyl-L-glutamate + proton + 5,6,7,8-Tetrahydrofolate  (cytosol)
   Genes: g.652.peg.844
   MetaNetX MNXR32839

13. Glycine Cleavage System, EC 2.1.2.10
   Glycine + Nicotinamide adenine dinucleotide + 5,6,7,8-Tetrahydrofolate -> Carbon dioxide + 5,10-Methylenetetrahydrofolate + Nicotinamide adenine dinucleotide - reduced + Ammonium  (cytosol)
   Genes: g.652.peg.940
   MetaNetX MNXR83036

14. methylenetetrahydrofolate reductase NADPH2, EC 1.5.1.20
   5-Methyltetrahydrofolate + Nicotinamide adenine dinucleotide phosphate <-> 2 proton + 5,10-Methylenetetrahydrofolate + Nicotinamide adenine dinucleotide phosphate - reduced  (cytosol)
   Genes: g.652.peg.1182
   MetaNetX MNXR3645

15. Methylenetetrahydrofolate Dehydrogenase (NADP), EC 1.5.1.5
   5,10-Methylenetetrahydrofolate + Nicotinamide adenine dinucleotide phosphate <-> 5,10-Methenyltetrahydrofolate + Nicotinamide adenine dinucleotide phosphate - reduced  (cytosol)
   Genes: g.652.peg.626 and g.652.peg.626
   Rhea 22815; KEGG R01220; MetaNetX MNXR101749

16. aminomethyltransferase
   5-formyltetrahydrofolate(2-) + proton <-> Water + 5,10-Methenyltetrahydrofolate  (cytosol)
   Genes: g.652.peg.940
   MetaNetX MNXR2272

17. dihydropteroate synthase, EC 2.5.1.15
   4-Aminobenzoate + 6-hydroxymethyl-dihydropterin pyrophosphate -> Dihydropteroate + Diphosphate  (cytosol)
   Genes: 279808.3.peg.2534

18. dihydropteroate synthase, EC 2.5.1.15
   2-Amino-4-hydroxy-6-hydroxymethyl-7,8-dihydropteridine diphosphate + 4-Aminobenzoate -> Dihydropteroate + Diphosphate  (cytosol)
   Genes: 279808.8.2450.peg
   MetaNetX MNXR69004

19. alkaline phosphatase (Dihydroneopterin), EC 3.1.3.1
   7,8-dihydroneopterin 3-triphosphate(4-) + 3 Water -> Dihydroneopterin + 2 proton + 3 hydrogenphosphate  (cytosol)
   Genes: g.652.peg.1041 or g.652.peg.1690
   MetaNetX MNXR603

20. dihydroneopterin aldolase, EC 4.1.2.25
   Dihydroneopterin -> 2-Amino-4-hydroxy-6-hydroxymethyl-7,8-dihydropteridine + glycolaldehyde  (cytosol)
   Genes: 279808.8.2449_7.peg
   MetaNetX MNXR1567

21. 2-amino-4-hydroxy-6-hydroxymethyldihydropteridine diphosphokinase, EC 2.7.6.3
   2-Amino-4-hydroxy-6-hydroxymethyl-7,8-dihydropteridine + ATP -> 2-Amino-4-hydroxy-6-hydroxymethyl-7,8-dihydropteridine diphosphate + AMP + proton  (cytosol)
   Genes: 279808.8.2448.peg
   MetaNetX MNXR55638

22. dihydroneopterin aldolase, EC 4.1.2.25
   Dihydroneopterin -> 6-hydroxymethyl dihydropterin + glycolaldehyde  (cytosol)
   Genes: 279808.3.peg.2533

23. 6-hydroxymethyl-dihydropterin pyrophosphokinase, EC 2.7.6.3
   6-hydroxymethyl dihydropterin + ATP -> 6-hydroxymethyl-dihydropterin pyrophosphate + AMP + proton  (cytosol)
   Genes: 279808.3.peg.2532

24. Meso-diaminopimelate D-dehydrogenase, EC 1.4.1.16
   meso-2,6-Diaminoheptanedioate + Water + Nicotinamide adenine dinucleotide phosphate <-> proton + L-2-Amino-6-oxopimelate + Nicotinamide adenine dinucleotide phosphate - reduced + Ammonium  (cytosol)
   Genes: 279808.8.1489.peg
   MetaNetX MNXR93769

25. Dihydroneopterin triphosphate pyrophosphatase, EC 3.6.1.-
   7,8-dihydroneopterin 3-triphosphate(4-) + Water -> Dihydroneopterin monophosphate + proton + Diphosphate  (cytosol)
   MetaNetX MNXR1717

26. Dihydroneopterin monophosphate dephosphorylase, EC 3.6.1.-
   Dihydroneopterin monophosphate + Water -> Dihydroneopterin + hydrogenphosphate  (cytosol)
   MetaNetX MNXR1716

27. 5-Formethyltetrahydrofolate Cyclo-Ligase, EC 6.3.3.2
   5-formyltetrahydrofolate(2-) + ATP -> ADP + 5,10-Methenyltetrahydrofolate + hydrogenphosphate  (cytosol)
   Genes: g.652.peg.893
   Rhea 10491; KEGG R02301; MetaNetX MNXR99668

28. GTP 7, 8-8, 9-Dihydrolase, EC 3.5.4.16
   GTP + Water -> Formamidopyrimidine nucleoside triphosphate  (cytosol)
   Genes: g.652.peg.1999
   MetaNetX MNXR2834

29. Formamidopyrimidine Nucleoside Triphosphate 7, 8-8, 9-Dihydrolase, EC 3.5.4.16
   Formamidopyrimidine nucleoside triphosphate + Water -> 2,5-Diaminopyrimidine nucleoside triphosphate + Formate + proton  (cytosol)
   Genes: g.652.peg.1999
   MetaNetX MNXR85297

30. GTP 7, 8-8, 9-Dihydrolase, EC 3.5.4.16
   2,5-Diaminopyrimidine nucleoside triphosphate -> 2,5-Diamino-6-(5-triphosphoryl-3,4-trihydroxy-2-oxopentyl)- amino-4-oxopyrimidine  (cytosol)
   Genes: g.652.peg.1999
   MetaNetX MNXR74388

31. 2-Amino-4-Hydroxy-6- (Erythro-1, 2, 3-Trihydroxypropyl) Dihydropteridine Triphosphate 7, 8-8, 9-Dihydrolase, EC 3.5.4.16
   7,8-dihydroneopterin 3-triphosphate(4-) + Water -> 2,5-Diamino-6-(5-triphosphoryl-3,4-trihydroxy-2-oxopentyl)- amino-4-oxopyrimidine  (cytosol)
   Genes: g.652.peg.1999
   MetaNetX MNXR74304

Genes: 279808.8.2151.peg, 279808.8.2152_22.peg, 279808.8.2153_21.peg, g.652.peg.1041, g.652.peg.1690, 279808.8.1489.peg, g.652.peg.153, g.652.peg.462, 279808.8.1459_12.peg, 279808.8.156_12.peg, 279808.8.1245_11_19.peg, 279808.8.2449_7.peg, 279808.3.peg.2533, g.652.peg.1759, 279808.3.peg.2534, 279808.8.2450.peg, g.652.peg.940, 279808.3.peg.2669, g.652.peg.250, g.652.peg.893, g.652.peg.1, g.652.peg.844, 279808.8.2448.peg, 279808.3.peg.2532, g.652.peg.1182, g.652.peg.626, g.652.peg.1999